One subsystem of Pan_Lac_Representatives-bigg2-Ila (Chrats-Melkonian/mi_cheese), a genome-scale metabolic model of an organism or community that the file does not name: 535 reactions and 496 genes (part 1 of 3).

reaction | equation | compartment | EC | gene rule | PMID
Glycerol transport via channel | Glycerol [extracellular space] → Glycerol [cytosol] | several | - | OG19_CHCC11562_02387 or unknown gene or OG6558_CHCC12076_00417 | -
Cardiolipin Synthase lactis specific | 0.02 Phospatidylglycerol Lactis specific ⇌ Glycerol + 0.01 Cardiolipin lactis specific | cytosol | - | OG1277_CHCC12076_02233 | -
Alcohol dehydrogenase (glycerol) | H+ + NADH + D-Glyceraldehyde ⇌ Glycerol + NAD+ | cytosol | 1.1.1.21, 1.1.1.72 | OG1405_CHCC11806_02340 | -
Glycerol kinase | Glycerol + ATP → Glycerol 3-phosphate + H+ + ADP | cytosol | 2.7.1.30 | OG1260_CHCC13371_00262 or OG450_CHCC12076_00415 | -
Glycerol 3 phosphate dehydrogenase  menaquinone 7 | Glycerol 3-phosphate + Menaquinone 7 → Menaquinol 7 + Dihydroxyacetone phosphate | cytosol | - | OG1925_CHCC7249_01554 | - Closed in the default model.
Alkaline phosphatase | H2O + Dihydroxyacetone phosphate → Phosphate + Dihydroxyacetone | cytosol | 3.1.3.-, 3.1.3.1, 3.1.3.2 | OG310_CHCC5614_00307 | -
Dihydroxyacetone phosphotransferase | Phosphoenolpyruvate + Dihydroxyacetone → Pyruvate + Dihydroxyacetone phosphate | cytosol | 2.7.1.121 | OG957_CHCC6086_00340 and OG592_CHCC6052_01388 and OG1193_CHCC4421_01005 and OG1006_CHCC12088_01370 and OG428_CHCC4433_00432 | -
Glycerol-3-phosphate dehydrogenase (NADP) | Glycerol 3-phosphate + NADP+ ⇌ NADPH + H+ + Dihydroxyacetone phosphate | cytosol | 1.1.1.94 | OG229_CHCC7249_01477 | -
Glycerol-3-phosphate dehydrogenase (FAD) | Glycerol 3-phosphate + FAD ⇌ FADH2 + Dihydroxyacetone phosphate | cytosol | 1.1.5.3, 1.1.99.5 | OG1925_CHCC7249_01554 | -
Triose-phosphate isomerase | Dihydroxyacetone phosphate ⇌ Glyceraldehyde 3-phosphate | cytosol | 5.3.1.1 | OG285_CHCC6052_01104 | -
1-deoxy-D-xylulose 5-phosphate synthase | Pyruvate + H+ + Glyceraldehyde 3-phosphate → 1-deoxy-D-xylulose 5-phosphate + CO2 | cytosol | 2.2.1.7 | OG39_CHCC3370_01079 | -
Transketolase | D-Erythrose 4-phosphate + D-Xylulose 5-phosphate ⇌ D-Fructose 6-phosphate + Glyceraldehyde 3-phosphate | cytosol | 2.2.1.1 | OG417_CHCC12076_01261 | -
Glutamine-fructose-6-phosphate transaminase | D-Fructose 6-phosphate + L-Glutamine → L-Glutamate + D-Glucosamine 6-phosphate | cytosol | 2.6.1.16 | OG144_CHCC3027_02288 | -
Glucosamine-6-phosphate deaminase | H2O + D-Glucosamine 6-phosphate → D-Fructose 6-phosphate + Ammonium | cytosol | 3.5.99.6 | OG295_CHCC11547_02442 | -
Mannitol-1-phosphate 5-dehydrogenase | D-Mannitol 1-phosphate + NAD+ ⇌ H+ + D-Fructose 6-phosphate + NADH | cytosol | 1.1.1.17 | OG1094_CHCC5614_01862 | -
Phosphofructokinase | ATP + D-Fructose 6-phosphate → ADP + H+ + D-Fructose 1,6-bisphosphate | cytosol | 2.7.1.11 | OG233_CHCC12001_01651 | -
Fructose-bisphosphatase | H2O + D-Fructose 1,6-bisphosphate → Phosphate + D-Fructose 6-phosphate | cytosol | 3.1.3.11 | OG1855_CHCC3053_04681 | -
Mannose-6-phosphate isomerase | D-Mannose 6-phosphate ⇌ D-Fructose 6-phosphate | cytosol | 5.3.1.8 | OG252_CHCC3053_01299 | -
Glucose-6-phosphate isomerase | D-Glucose 6-phosphate ⇌ D-Fructose 6-phosphate | cytosol | 5.3.1.9 | OG183_CHCC3053_01284 | -
Fructose-bisphosphate aldolase | D-Fructose 1,6-bisphosphate ⇌ Glyceraldehyde 3-phosphate + Dihydroxyacetone phosphate | cytosol | 4.1.2.13 | OG266_CHCC6086_02003 | -
Glycerol 3 phosphate dehydrogenase  NAD | H+ + Dihydroxyacetone phosphate + NADH ⇌ Glycerol 3-phosphate + NAD+ | cytosol | 1.1.1.8, 1.1.1.94 | OG229_CHCC7249_01477 | -
Glycerol-3-phosphate cytidylyltransferase | Glycerol 3-phosphate + CTP + H+ → Diphosphate + CDPglycerol | cytosol | 2.7.7.39 | OG1497_CHCC5614_01782 | -
CDP glycerol glycerophosphotransferase | Undecaprenyl diphospho N acetylglucosamine N acetylmannosamine + CDPglycerol → CMP + H+ + Undecaprenyl diphospho N acetylglucosamine N acetylmannosamine glycerolphosphate | cytosol | - | OG2262_CHCC12001_01472 | -
CDP ribitol phosphoribitoltransferase 25 units with ribitol P | 25 CDPribitol + Undecaprenyl diphospho N acetylglucosamine N acetylmannosamine glycerolphosphate → 25 H+ + Undecaprenyl teichoic acid with ribitol + 25 CMP | cytosol | - | OG3879_llmg_1623 and OG4099_llmg_1622 and OG1098_CHCC3053_02125 | -
Phosphatidylglycerol synthase lactis specific | Glycerol 3-phosphate + 0.01 CDPdiacylglycerol lactis specific ⇌ H+ + 0.01 Phosphatidylglycerophosphate lactis specific + CMP | cytosol | - | OG322_CHCC3053_01355 | -
Transketolase | Alpha-D-Ribose 5-phosphate + D-Xylulose 5-phosphate ⇌ Glyceraldehyde 3-phosphate + Sedoheptulose 7-phosphate | cytosol | 2.2.1.1 | OG417_CHCC12076_01261 | -
Glyceraldehyde-3-phosphate dehydrogenase | Phosphate + Glyceraldehyde 3-phosphate + NAD+ ⇌ 3-Phospho-D-glyceroyl phosphate + H+ + NADH | cytosol | 1.2.1.12, 1.2.1.59 | unknown gene or OG5788_CHCC12076_01342 | -
Phosphoglycerate kinase | ATP + 3-Phospho-D-glycerate ⇌ 3-Phospho-D-glyceroyl phosphate + ADP | cytosol | 2.7.2.3 | OG1087_CHCC3053_05405 | -
Sedoheptulose 7 phosphate isomerase | Sedoheptulose 7-phosphate ⇌ D Glycero D manno heptose 7 phosphate | cytosol | - | OG1647_llmg_2346 | -
Phosphoglucosamine mutase | D-Glucosamine 1-phosphate ⇌ D-Glucosamine 6-phosphate | cytosol | 5.4.2.10 | OG181_NP_266580.1 | -
Phenylalanine transaminase | 2-Oxoglutarate + L-Phenylalanine ⇌ L-Glutamate + Phenylpyruvate | cytosol | 2.6.1.1, 2.6.1.42, 2.6.1.5, 2.6.1.57, 2.6.1.58, 2.6.1.9 | OG1689_CHCC11877_01769 | -
Phenylalanine transaminase | 2-Oxoglutarate + L-Phenylalanine ⇌ L-Glutamate + Phenylpyruvate | cytosol | 2.6.1.1, 2.6.1.42, 2.6.1.5, 2.6.1.57, 2.6.1.58, 2.6.1.9 | OG531_CHCC12076_01973 or OG528_CHCC6052_02342 | -
Tryptophan transaminase | 2-Oxoglutarate + L-Tryptophan ⇌ L-Glutamate + Indolepyruvate | cytosol | 2.6.1.27 | OG531_CHCC12076_01973 | -
Acetylornithine transaminase | N2-Acetyl-L-ornithine + 2-Oxoglutarate ⇌ L-Glutamate + N-Acetyl-L-glutamate 5-semialdehyde | cytosol | 2.6.1.11 | OG1517_CHCC11553_01314 | -
N-acetyl-g-glutamyl-phosphate reductase | Phosphate + N-Acetyl-L-glutamate 5-semialdehyde + NADP+ ⇌ NADPH + H+ + N-Acetyl-L-glutamyl 5-phosphate | cytosol | 1.2.1.38 | OG1522_CHCC6052_00234 | -
Glutamate Decarboxylase | L-Glutamate + H+ → 4-Aminobutanoate + CO2 | cytosol | 4.1.1.15 | OG2259_CHCC11877_02403 | -
4-aminobutyrate/glutamate antiport | 4-Aminobutanoate [cytosol] + L-Glutamate [extracellular space] ⇌ L-Glutamate [cytosol] + 4-Aminobutanoate [extracellular space] | several | - | OG1455_llmg_1178 | -
Ornithine transacetylase | N2-Acetyl-L-ornithine + L-Glutamate ⇌ L Ornithine + N-Acetyl-L-glutamate | cytosol | 2.3.1.35 | OG1286_CHCC11877_00704 | -
Acetylglutamate kinase | ATP + N-Acetyl-L-glutamate → ADP + N-Acetyl-L-glutamyl 5-phosphate | cytosol | 2.7.2.8 | OG1526_CHCC6052_00237 | -
N5 carboxyethyl ornithine synthase | Pyruvate + NADPH + L Ornithine + H+ ⇌ NADP+ + H2O + N5 L 1 carboxyethyl L ornithine | cytosol | - | OG2102_llmg_1237 | -
Arginineornithine antiporter | L-Arginine [extracellular space] + L Ornithine [cytosol] ⇌ L Ornithine [extracellular space] + L-Arginine [cytosol] | several | - | OG5364_CHCC4433_01225 or OG38_CHCC4421_01571 | -
Arginine deiminase | H2O + L-Arginine → L-Citrulline + H+ + Ammonia | cytosol | - | OG1686_CHCC11547_01317 | -
Argininosuccinate synthase | L-Citrulline + L-Aspartate + ATP → Diphosphate + N(omega)-(L-Arginino)succinate + H+ + AMP | cytosol | 6.3.4.5 | OG1088_CHCC6086_00465 | -
Argininosuccinate lyase | N(omega)-(L-Arginino)succinate ⇌ Fumarate + L-Arginine | cytosol | 4.3.2.1 | OG1279_CHCC10675_01553 | -
Arginyl tRNA synthetase | L-Arginine + ATP + TRNA(Arg) → Diphosphate + L-Arginyl-tRNA(Arg) + H+ + AMP | cytosol | - | OG148_CHCC12076_02267 | -
Succinate dehydrogenase | FAD + Succinate ⇌ FADH2 + Fumarate | cytosol | 1.3.5.1 | OG689_CHCC11877_00344 | -
Fumarate reductase NADH | Fumarate + H+ + NADH ⇌ Succinate + NAD+ | cytosol | - | OG452_NP_267280.1 | -
Ornithine carbamoyltransferase | Carbamoyl phosphate + L Ornithine ⇌ L-Citrulline + H+ + Phosphate | cytosol | 2.1.3.3 | OG16_CHCC11563_00196 or unknown gene | -
Ornithine cyclodeaminase | L Ornithine → L-Proline + Ammonia + H+ | cytosol | - | OG5667_llmg_1149 | -
Prolyl tRNA synthetase | L-Proline + TRNA(Pro) + ATP → Diphosphate + L-Prolyl-tRNA(Pro) + H+ + AMP | cytosol | - | OG422_CHCC5614_01640 | -
O-Phospho-4-hydroxy-L-threonine:2-oxoglutarate aminotransferase | L-Glutamate + 2-Oxo-3-hydroxy-4-phosphobutanoate ⇌ 2-Oxoglutarate + O-Phospho-4-hydroxy-L-threonine | cytosol | 2.6.1.52 | OG557_CHCC11547_01502 | -
Aspartate transaminase | L-Cysteine + 2-Oxoglutarate + H+ ⇌ L-Glutamate + Mercaptopyruvate | cytosol | - | OG528_CHCC6052_02342 | -
Dihydrofolate synthase | L-Glutamate + ATP + Dihydropteroate → Phosphate + ADP + H+ + 7,8-Dihydrofolate | cytosol | 6.3.2.12, 6.3.2.17 | OG502_CHCC12076_01004 | -
Folate reductase | NADPH + Folate ⇌ NADP+ + 7,8-Dihydrofolate | cytosol | 1.5.1.3 | OG883_CHCC3053_04922 | -
Thymidylate synthase | DUMP + 5,10-Methylenetetrahydrofolate ⇌ DTMP + 7,8-Dihydrofolate | cytosol | 2.1.1.45 | OG672_CHCC11547_00487 | -
Dihydrofolate reductase | NADPH + H+ + 7,8-Dihydrofolate ⇌ NADP+ + 5,6,7,8-Tetrahydrofolate | cytosol | 1.5.1.3 | OG883_CHCC3053_04922 | -
TetrahydrofolateL glutamate gamma ligase  ADP forming | L-Glutamate + ATP + 5,6,7,8-Tetrahydrofolate ⇌ Phosphate + ADP + Tetrahydrofolyl Glu 2 + H+ | cytosol | 6.3.2.17 | OG502_CHCC12076_01004 | -
Phosphoribosylaminoimidazolecarboxamide formyltransferase | 10-Formyltetrahydrofolate + 5-Amino-1-(5-Phospho-D-ribosyl)imidazole-4-carboxamide ⇌ 5-Formamido-1-(5-phospho-D-ribosyl)imidazole-4-carboxamide + 5,6,7,8-Tetrahydrofolate | cytosol | 2.1.2.3 | OG159_CHCC4421_00185 | -
IMP cyclohydrolase | H2O + IMP ⇌ 5-Formamido-1-(5-phospho-D-ribosyl)imidazole-4-carboxamide | cytosol | 2.1.2.3, 3.5.4.10 | OG159_CHCC4421_00185 | -
Glycine hydroxymethyltransferase, reversible | L-Serine + 5,6,7,8-Tetrahydrofolate ⇌ H2O + 5,10-Methylenetetrahydrofolate + Glycine | cytosol | 2.1.2.1 | OG202_CHCC3053_00891 | -
Threonine aldolase | L-Threonine ⇌ Acetaldehyde + Glycine | cytosol | 4.1.2.48, 4.1.2.5 | OG202_CHCC3053_00891 | -
Alcohol dehydrogenase (ethanol) | Ethanol + NAD+ ⇌ H+ + NADH + Acetaldehyde | cytosol | 1.1.1.1, 1.1.1.71 | OG387_CHCC12076_02346 or OG1405_CHCC11806_02340 | -
Acetaldehyde dehydrogenase (acetylating) | Acetaldehyde + NAD+ + CoA ⇌ Acetyl-CoA + H+ + NADH | cytosol | 1.2.1.10 | OG387_CHCC12076_02346 | -
Pyruvate formate lyase | Pyruvate + CoA ⇌ Acetyl-CoA + Formate | cytosol | 2.3.1.54 | OG394_CHCC6086_00987 and OG702_NP_267970.1 | -
Pyruvate synthase | Pyruvate + Ferredoxin (oxidized form 4:2) + CoA ⇌ Acetyl-CoA + H+ + CO2 + Ferredoxin (reduced form 4:2) | cytosol | - | OG380_CHCC5614_00716 | -
Spermidine acetyltransferase | Acetyl-CoA + Spermidine → H+ + CoA + N1-Acetylspermidine | cytosol | 2.3.1.57 | OG1719_llmg_0879 | -
Acetyl-CoA carboxylase | Acetyl-CoA + ATP + Bicarbonate → Phosphate + Malonyl CoA + ADP + H+ | cytosol | 6.4.1.2 | OG898_CHCC3053_04230 and OG279_CHCC2289_00017 and (OG735_CHCC12001_02288 or OG1573_CHCC11806_02530) and OG657_CHCC11563_01647 and OG178_CHCC12087_00263 | -
Malonyl CoAacyl carrier protein S malonyltransferase | Acyl carrier Protein + Malonyl CoA → CoA + Malonyl acyl carrier protein | cytosol | - | OG625_CHCC12001_01261 | -
Tetradecanoyl acyl carrier proteinmalonyl acyl carrier protein C acyltransferase | Tetradecanoyl acyl carrier protein + Malonyl acyl carrier protein + H+ → Acyl carrier Protein + CO2 + 3 Oxohexadecanoyl acp | cytosol | - | OG206_CHCC13371_01107 | -
3R 3 Hydroxypalmitoyl acyl carrier proteinNADP oxidoreductase | 3 Oxohexadecanoyl acp + NADPH + H+ → 3R 3 Hydroxypalmitoyl acyl carrier protein + NADP+ | cytosol | - | OG290_CHCC12087_00267 | -
3R 3 Hydroxypalmitoyl acyl carrier protein hydro lyase | 3R 3 Hydroxypalmitoyl acyl carrier protein → H2O + Trans Hexadec 2 enoyl acyl carrier protein | cytosol | - | OG343_CHCC4421_04168 or OG928_CHCC11563_01649 | -
Hexadecanoyl acyl carrier proteinmalonyl CoA C acyltransferase | H+ + NADH + Trans Hexadec 2 enoyl acyl carrier protein → Hexadecanoyl acyl carrier protein + NAD+ | cytosol | - | OG287_CHCC3053_03338 | -
1 Acyl glycerol 3 phosphate acyltransferase lactis specific specific | 0.09 Tetradecanoyl acyl carrier protein + 0.005 Cis Tetradec 2 enoyl acyl carrier protein + 0.44 Cis Octadec 2 enoyl acyl carrier protein + 0.01 Octadecanoyl acyl carrier protein + 0.295 Hexadecanoyl acyl carrier protein + 0.03 Cis Hexadec 2 enoyl acyl carrier protein + 0.13 Cyclopropanoyl octadecanoyl acyl carrier protein + 0.01 1 Acyl sn glycerol 3 phosphate lactis specific → Acyl carrier Protein + 0.01 Phosphatidic acid Lactis specific | cytosol | - | OG793_llmg_0119 | -
CDP Diacylglycerol synthetase Lactis specific | 0.01 Phosphatidic acid Lactis specific + CTP + H+ ⇌ Diphosphate + 0.01 CDPdiacylglycerol lactis specific | cytosol | - | OG695_CHCC12088_00726 | -
Hexadecanoyl acyl carrier proteinmalonyl acyl carrier protein C acyltransferase | Malonyl acyl carrier protein + Hexadecanoyl acyl carrier protein + H+ → Acyl carrier Protein + CO2 + 3 Oxooctadecanoyl acp | cytosol | - | OG206_CHCC13371_01107 | -
3R 3 Hydroxyoctadecanoyl acyl carrier proteinNADP oxidoreductase | NADPH + H+ + 3 Oxooctadecanoyl acp → 3R 3 Hydroxyoctadecanoyl acyl carrier protein + NADP+ | cytosol | - | OG290_CHCC12087_00267 | -
3R 3 Hydroxyoctadecanoyl acyl carrier protein hydro lyase | 3R 3 Hydroxyoctadecanoyl acyl carrier protein → H2O + Trans Octadec 2 enoyl acyl carrier protein | cytosol | - | OG343_CHCC4421_04168 or OG928_CHCC11563_01649 | -
Octadecanoyl acyl carrier proteinmalonyl CoA C acyltransferase | H+ + NADH + Trans Octadec 2 enoyl acyl carrier protein → Octadecanoyl acyl carrier protein + NAD+ | cytosol | - | OG287_CHCC3053_03338 | -
Dodecanoyl acyl carrier proteinmalonyl acyl carrier protein C acyltransferase | Dodecanoyl acyl carrier protein + Malonyl acyl carrier protein + H+ → Acyl carrier Protein + 3 Oxotetradecanoyl acyl carrier protein + CO2 | cytosol | - | OG206_CHCC13371_01107 | -
3R 3 Hydroxytetradecanoyl acyl carrier proteinNADP oxidoreductase | NADPH + H+ + 3 Oxotetradecanoyl acyl carrier protein → NADP+ + 3R 3 Hydroxytetradecanoyl acyl carrier protein | cytosol | - | OG290_CHCC12087_00267 | -
3R 3 Hydroxypalmitoyl acyl carrier protein hydro lyase | 3R 3 Hydroxytetradecanoyl acyl carrier protein → H2O + Trans Tetradec 2 enoyl acyl carrier protein | cytosol | - | OG343_CHCC4421_04168 or OG928_CHCC11563_01649 | -
Tetradecanoyl acyl carrier proteinmalonyl CoA C acyltransferase | Trans Tetradec 2 enoyl acyl carrier protein + H+ + NADH → Tetradecanoyl acyl carrier protein + NAD+ | cytosol | - | OG287_CHCC3053_03338 | -
Decanoyl acyl carrier proteinmalonyl acyl carrier protein C acyltransferase | Decanoyl acyl carrier protein + Malonyl acyl carrier protein + H+ → Acyl carrier Protein + CO2 + 3 Oxododecanoyl acyl carrier protein | cytosol | - | OG206_CHCC13371_01107 | -
3R 3 Hydroxydodecanoyl acyl carrier proteinNADP oxidoreductase | NADPH + H+ + 3 Oxododecanoyl acyl carrier protein → NADP+ + 3 Hydroxydodecanoyl acyl carrier protein | cytosol | - | OG290_CHCC12087_00267 | -
3R 3 Hydroxybutanoyl acyl carrier protein hydro lyase | 3 Hydroxydodecanoyl acyl carrier protein → H2O + Trans Dodec 2 enoyl acyl carrier protein | cytosol | - | OG343_CHCC4421_04168 or OG928_CHCC11563_01649 | -
Dodecanoyl acyl carrier protein malonyl CoA C acyltransferase | Trans Dodec 2 enoyl acyl carrier protein + H+ + NADH → Dodecanoyl acyl carrier protein + NAD+ | cytosol | - | OG287_CHCC3053_03338 | -
Octanoyl acyl carrier proteinmalonyl acyl carrier protein C acyltransferase decarboxylating | Malonyl acyl carrier protein + Octanoyl acyl carrier protein + H+ → Acyl carrier Protein + 3 Oxodecanoyl acyl carrier protein + CO2 | cytosol | - | OG206_CHCC13371_01107 | -
3R 3 Hydroxydecanoyl acyl carrier proteinNADP oxidoreductase | NADPH + H+ + 3 Oxodecanoyl acyl carrier protein → 3R 3 Hydroxydecanoyl acyl carrier protein + NADP+ | cytosol | - | OG290_CHCC12087_00267 | -
3R 3 Hydroxybutanoyl acyl carrier protein hydro lyase | 3R 3 Hydroxydecanoyl acyl carrier protein → H2O + Trans Dec 2 enoyl acyl carrier protein | cytosol | - | OG343_CHCC4421_04168 or OG928_CHCC11563_01649 | -
Decanoyl acyl carrier proteinmalonyl CoA C acyltransferase | H+ + Trans Dec 2 enoyl acyl carrier protein + NADH → Decanoyl acyl carrier protein + NAD+ | cytosol | - | OG287_CHCC3053_03338 | -
Hexanoyl acyl carrier proteinmalonyl acyl carrier protein C acyltransferase | Hexanoyl acyl carrier protein + Malonyl acyl carrier protein + H+ → CO2 + Acyl carrier Protein + 3 Oxooctanoyl acyl carrier protein | cytosol | - | OG206_CHCC13371_01107 | -
3R 3 Hydroxyoctanoyl acyl carrier proteinNADP oxidoreductase | 3 Oxooctanoyl acyl carrier protein + H+ + NADPH → 3 Hydroxyoctanoyl acyl carrier protein + NADP+ | cytosol | - | OG290_CHCC12087_00267 | -
3R 3 Hydroxybutanoyl acyl carrier protein hydro lyase | 3 Hydroxyoctanoyl acyl carrier protein → H2O + Trans Oct 2 enoyl acp | cytosol | - | OG343_CHCC4421_04168 or OG928_CHCC11563_01649 | -
Octanoyl acyl carrier proteinmalonyl CoA C acyltransferase | H+ + Trans Oct 2 enoyl acp + NADH → NAD+ + Octanoyl acyl carrier protein | cytosol | - | OG287_CHCC3053_03338 | -
Butyryl acyl carrier proteinmalonyl acyl carrier proteinC acyltransferase decarboxylating | Butyryl acyl carrier protein + Malonyl acyl carrier protein + H+ → Acyl carrier Protein + CO2 + 3 Oxohexanoyl acyl carrier protein | cytosol | - | OG206_CHCC13371_01107 | -
3R 3 Hydroxyhexanoyl acyl carrier proteinNADP oxidoreductase | NADPH + H+ + 3 Oxohexanoyl acyl carrier protein → NADP+ + 3 Hydroxyhexanoyl acp | cytosol | - | OG290_CHCC12087_00267 | -
3R 3 Hydroxybutanoyl acyl carrier protein hydro lyase | 3 Hydroxyhexanoyl acp → Trans Hex 2 enoyl acp + H2O | cytosol | - | OG343_CHCC4421_04168 or OG928_CHCC11563_01649 | -
Hexanoyl acyl carrier proteinmalonyl CoA C acyltransferase | Trans Hex 2 enoyl acp + H+ + NADH → Hexanoyl acyl carrier protein + NAD+ | cytosol | - | OG287_CHCC3053_03338 | -
Hydroxymethylglutaryl CoA synthase | H+ + Hydroxymethylglutaryl CoA + CoA ⇌ Acetyl-CoA + Acetoacetyl-CoA + H2O | cytosol | 2.3.3.10 | OG537_CHCC10675_02067 | -
Acetyl-CoA C-acetyltransferase | 2 Acetyl-CoA ⇌ Acetoacetyl-CoA + CoA | cytosol | 2.3.1.9 | OG1097_llmg_0930 | -
Phosphotransacetylase | Acetyl-CoA + Phosphate ⇌ Acetyl phosphate + CoA | cytosol | 2.3.1.8 | OG242_NP_267815.1 | -
Acetate kinase | Acetate + ATP ⇌ ADP + Acetyl phosphate | cytosol | 2.7.2.1, 2.7.2.15 | unknown gene or OG2501_CHCC4421_02023 | -
Homoserine O trans acetylase | Acetyl-CoA + L-Homoserine ⇌ O Acetyl L homoserine + CoA | cytosol | 2.3.1.31 | OG1574_CHCC12001_00788 | -
Metb1 (rev) | L-Cysteine + O Acetyl L homoserine → Acetate + H+ + L-Cystathionine | cytosol | 2.5.1.48 | OG2142_CHCC6086_00009 | -
O acetylhomoserine  thiol  lyase | O Acetyl L homoserine + Hydrogen sulfide ⇌ Acetate + H+ + L-Homocysteine | cytosol | 2.5.1.49 | OG1462_CHCC3053_05925 | -
Homocysteine S-methyltransferase | L-Homocysteine + S-Adenosyl-L-methionine → H+ + L-Methionine + S-Adenosyl-L-homocysteine | cytosol | 2.1.1.-, 2.1.1.10 | OG251_CHCC2289_02138 | -
S-adenosylhomocysteine nucleosidase | H2O + S-Adenosyl-L-homocysteine → Adenine + S-Ribosyl-L-homocysteine | cytosol | 3.2.2.9 | OG772_CHCC3053_05162 | -
Purine-nucleoside phosphorylase (Adenosine) | Phosphate + Adenosine ⇌ Alpha-D-Ribose 1-phosphate + Adenine | cytosol | 2.4.2.1 | OG755_NP_267087.1 | -
Adenine phosphoribosyltransferase | 5-Phospho-alpha-D-ribose 1-diphosphate + Adenine → Diphosphate + AMP | cytosol | 2.4.2.7, 2.4.2.8 | OG332_CHCC3053_00950 | -
Purine-nucleoside phosphorylase (Deoxyadenosine) | Phosphate + Deoxyadenosine ⇌ Adenine + 2-Deoxy-D-ribose 1-phosphate | cytosol | 2.4.2.1 | OG755_NP_267087.1 | -
Deoxyuridine phosphorylase | Deoxyuridine + Phosphate ⇌ Uracil + 2-Deoxy-D-ribose 1-phosphate | cytosol | 2.4.2.1, 2.4.2.2, 2.4.2.3, 2.4.2.4 | OG1418_CHCC6052_00276 | -
Thymidine phosphorylase | Phosphate + Thymidine ⇌ Thymine + 2-Deoxy-D-ribose 1-phosphate | cytosol | 2.4.2.2, 2.4.2.4 | OG1282_CHCC3370_01119 | -
Phosphopentomutase 2 (deoxyribose) | 2-Deoxy-D-ribose 1-phosphate ⇌ 2-Deoxy-D-ribose 5-phosphate | cytosol | 5.4.2.7 | OG515_CHCC6086_00758 | -
Deoxyribose-phosphate aldolase | 2-Deoxy-D-ribose 5-phosphate → Acetaldehyde + Glyceraldehyde 3-phosphate | cytosol | 4.1.2.4 | OG1176_CHCC11547_02046 | -
Purine-nucleoside phosphorylase (Deoxyguanosine) | Phosphate + Deoxyguanosine ⇌ Guanine + 2-Deoxy-D-ribose 1-phosphate | cytosol | 2.4.2.1, 2.4.2.4 | OG755_NP_267087.1 | -
Purine-nucleoside phosphorylase (Deoxyinosine) | Deoxyinosine + Phosphate ⇌ Hypoxanthine + 2-Deoxy-D-ribose 1-phosphate | cytosol | 2.4.2.1, 2.4.2.4 | OG755_NP_267087.1 | -
Purine-nucleoside phosphorylase (Inosine) | Phosphate + Inosine ⇌ Hypoxanthine + Alpha-D-Ribose 1-phosphate | cytosol | 2.4.2.1, 2.4.2.15 | OG755_NP_267087.1 | -
Hypoxanthine phosphoribosyltransferase (Hypoxanthine) | 5-Phospho-alpha-D-ribose 1-diphosphate + Hypoxanthine → Diphosphate + IMP | cytosol | 2.4.2.8 | OG13_CHCC3370_02286 or unknown gene | -
Adenylosuccinate synthase | L-Aspartate + IMP + GTP → Phosphate + GDP + N6-(1,2-Dicarboxyethyl)-AMP + 2 H+ | cytosol | 6.3.4.4 | OG192_CHCC3053_01386 | -
Adenylsuccinate lyase | N6-(1,2-Dicarboxyethyl)-AMP → Fumarate + AMP | cytosol | 4.3.2.2 | OG191_CHCC3053_01387 | -
IMP dehydrogenase | IMP + H2O + NAD+ → Xanthosine 5'-phosphate + H+ + NADH | cytosol | 1.1.1.205 | OG1067_CHCC6052_01363 | -
GMP synthase | L-Glutamine + H2O + Xanthosine 5'-phosphate + ATP → L-Glutamate + GMP + Diphosphate + 2 H+ + AMP | cytosol | 6.3.5.2 | OG158_CHCC3053_04223 | -
Glutamate 5-kinase | L-Glutamate + ATP → ADP + L-Glutamate 5-phosphate | cytosol | 2.7.2.11 | OG1578_CHCC12076_01417 | -
Glutamate-5-semialdehyde dehydrogenase | NADPH + L-Glutamate 5-phosphate + H+ → Phosphate + L-Glutamate 5-semialdehyde + NADP+ | cytosol | 1.2.1.41 | OG1565_llmg_0886 | -
Aspartate transaminase | 4-Hydroxy-L-glutamate + 2-Oxoglutarate ⇌ L-Glutamate + D 4 Hydroxy 2 oxoglutarate | cytosol | - | OG528_CHCC6052_02342 | -
Aspartate transaminase | 2-Oxoglutarate + L-Aspartate ⇌ L-Glutamate + Oxaloacetate | cytosol | 2.6.1.1 | OG528_CHCC6052_02342 | -
Glutamate racemase | D-Glutamate ⇌ L-Glutamate | cytosol | 5.1.1.3 | OG1137_CHCC3370_01952 | -
Leucine transaminase | L-Leucine + 2-Oxoglutarate ⇌ L-Glutamate + 4-Methyl-2-oxopentanoate | cytosol | 2.6.1.42, 2.6.1.6, 2.6.1.67 | OG579_CHCC12001_01602 | -
Aromatic amino acid aminotransferase tryptophan | 4-Methyl-2-oxopentanoate + L-Tryptophan ⇌ Indolepyruvate + L-Leucine | cytosol | - | OG531_CHCC12076_01973 | -
Aromatic amino acid aminotransferase tryptophan | L-Tryptophan + (S)-3-Methyl-2-oxopentanoate ⇌ Indolepyruvate + L-Isoleucine | cytosol | - | OG531_CHCC12076_01973 | -
Isoleucyl tRNA synthetase | L-Isoleucine + ATP + TRNA(Ile) → Diphosphate + L-Isoleucyl-tRNA(Ile) + H+ + AMP | cytosol | - | OG118_CHCC3053_05522 | -
L isoleucine reversible transport via proton symport | L-Isoleucine [extracellular space] + H+ [extracellular space] ⇌ L-Isoleucine [cytosol] + H+ [cytosol] | several | - | OG1682_CHCC4421_00875 | -
Aromatic amino acid aminotransferase tyrosine | L-Tyrosine + (S)-3-Methyl-2-oxopentanoate ⇌ L-Isoleucine + 3-(4-Hydroxyphenyl)pyruvate | cytosol | - | OG531_CHCC12076_01973 | -
Tyrosine transaminase | 2-Oxoglutarate + L-Tyrosine ⇌ L-Glutamate + 3-(4-Hydroxyphenyl)pyruvate | cytosol | 2.6.1.1, 2.6.1.5, 2.6.1.57, 2.6.1.9 | OG1689_CHCC11877_01769 | -
Tyrosine transaminase | 2-Oxoglutarate + L-Tyrosine ⇌ L-Glutamate + 3-(4-Hydroxyphenyl)pyruvate | cytosol | 2.6.1.1, 2.6.1.5, 2.6.1.57, 2.6.1.9 | OG531_CHCC12076_01973 or OG528_CHCC6052_02342 | -
Aromatic amino acid aminotransferase tyrosine | Indolepyruvate + L-Tyrosine ⇌ 3-(4-Hydroxyphenyl)pyruvate + L-Tryptophan | cytosol | - | OG531_CHCC12076_01973 | -
Aromatic amino acid aminotransferase tyrosine | L-Tyrosine + Phenylpyruvate ⇌ 3-(4-Hydroxyphenyl)pyruvate + L-Phenylalanine | cytosol | - | OG531_CHCC12076_01973 | -
Aromatic amino acid aminotransferase tyrosine | 4-Methyl-2-oxopentanoate + L-Tyrosine ⇌ L-Leucine + 3-(4-Hydroxyphenyl)pyruvate | cytosol | - | OG531_CHCC12076_01973 | -
Aromatic amino acid aminotransferase phenylalanine | 4-Methyl-2-oxopentanoate + L-Phenylalanine ⇌ L-Leucine + Phenylpyruvate | cytosol | - | OG531_CHCC12076_01973 | -
L leucine reversible transport via proton symport | H+ [extracellular space] + L-Leucine [extracellular space] ⇌ L-Leucine [cytosol] + H+ [cytosol] | several | - | OG1682_CHCC4421_00875 | -
Leucyl tRNA synthetase | L-Leucine + ATP + TRNA(Leu) → Diphosphate + L-Leucyl-tRNA(Leu) + H+ + AMP | cytosol | - | OG126_CHCC2289_01707 | -
Phenylpyruvate decarboxylase | H+ + Phenylpyruvate → CO2 + Phenylacetaldehyde | cytosol | 4.1.1.-, 4.1.1.43, 4.1.4.3 | OG4335_CHCC5614_01522 | -
Aryl alcohol dehydrogenase | H+ + NADH + Phenylacetaldehyde ⇌ Phenylethyl alcohol + NAD+ | cytosol | - | OG1521_CHCC5614_00965 | -
Aromatic amino acid aminotransferase phenylalanine | Indolepyruvate + L-Phenylalanine ⇌ L-Tryptophan + Phenylpyruvate | cytosol | - | OG531_CHCC12076_01973 | -
Aromatic amino acid aminotransferase phenylalanine | L-Phenylalanine + (S)-3-Methyl-2-oxopentanoate ⇌ L-Isoleucine + Phenylpyruvate | cytosol | - | OG531_CHCC12076_01973 | -
Isoleucine transaminase | 2-Oxoglutarate + L-Isoleucine ⇌ L-Glutamate + (S)-3-Methyl-2-oxopentanoate | cytosol | 2.6.1.42 | OG579_CHCC12001_01602 | -
2-oxoisovalerate dehydrogenase (acylating; 3-methyl-2-oxopentanoate) | NAD+ + CoA + (S)-3-Methyl-2-oxopentanoate → CO2 + 2-Methylbutanoyl-CoA + NADH | cytosol | 1.2.1.-, 1.2.1.25 | OG241_CHCC3053_04741 and OG439_CHCC12001_01754 and OG218_CHCC3370_00606 and OG169_CHCC11547_00640 | - Closed in the default model.
2 oxobutanoyl coa phosphotransacetylation | Phosphate + 2-Methylbutanoyl-CoA → CoA + 2 methylbutanoyl p | cytosol | - | OG242_NP_267815.1 | -
2 methylbutanoyl p acyl kinase | 2 methylbutanoyl p + ADP → 2 methyl butanoic acid + ATP | cytosol | - | unknown gene or OG2501_CHCC4421_02023 | -
2 hydroxy 3 methylpentanoate dehydrogenase | H+ + NADH + (S)-3-Methyl-2-oxopentanoate ⇌ 2 hydroxy 3 methyl pentanoate + NAD+ | cytosol | - | OG65_CHCC3027_02308 | -
Methionine transaminase | L-Glutamate + 4-Methylthio-2-oxobutanoate ⇌ 2-Oxoglutarate + H+ + L-Methionine | cytosol | 2.6.1.5, 2.6.1.57 | OG531_CHCC12076_01973 | -
2 succinyl 6 hydroxy 2 4 cyclohexadiene 1 carboxylate synthase | Isochorismate + 2-Oxoglutarate + H+ ⇌ Pyruvate + CO2 + 2-Succinyl-6-hydroxy-2,4-cyclohexadiene-1-carboxylate | cytosol | 2.2.1.9, 4.2.99.20 | OG431_NP_266887.1 | -
O-succinylbenzoate-CoA synthase | 2-Succinyl-6-hydroxy-2,4-cyclohexadiene-1-carboxylate → H2O + O-Succinylbenzoate | cytosol | 4.2.1.-, 4.2.1.113 | OG553_CHCC11563_00436 | -
O-succinylbenzoate-CoA ligase | O-Succinylbenzoate + ATP + CoA → Diphosphate + O-Succinylbenzoyl-CoA + AMP | cytosol | 6.2.1.26 | OG475_NP_266884.2 | -
Naphthoate synthase | O-Succinylbenzoyl-CoA → 1,4-Dihydroxy-2-naphthoate + CoA | cytosol | 4.1.3.36 | OG641_CHCC3027_00050 | -
1 4 dihydroxy 2 naphthoate octaprenyltransferase | All-trans-Octaprenyl diphosphate + NAD+ + 1,4-Dihydroxy-2-naphthoate → Diphosphate + CO2 + 2-Demethylmenaquinone 8 + NADH | cytosol | - | OG1301_CHCC5614_00430 | -
S-adenosylmethione:2-demethylmenaquinone methyltransferase | 2-Demethylmenaquinone 8 + S-Adenosyl-L-methionine → H+ + Menaquinone 8 + S-Adenosyl-L-homocysteine | cytosol | - | OG1157_CHCC10675_01355 | -
Acetolactate synthase | 2 Pyruvate + H+ → CO2 + (S)-2-Acetolactate | cytosol | 2.2.1.6 | OG1390_CHCC10675_01932 or OG1398_CHCC4433_02045 or OG1060_CHCC3053_04216 or OG1343_CHCC12087_01748 | -
Ketol-acid reductoisomerase (2,3-dihydroxy-3-methylbutanoate) | (R)-2,3-Dihydroxy-3-methylbutanoate + NADP+ ⇌ NADPH + H+ + (S)-2-Acetolactate | cytosol | 1.1.1.383, 1.1.1.86 | OG1406_CHCC7249_02031 | -
Acetolactate decarboxylase | H+ + (S)-2-Acetolactate → CO2 + R Acetoin | cytosol | 4.1.1.5 | OG1419_CHCC4433_00726 or OG754_CHCC3370_00748 | -
R R  butanediol dehydrogenase | NAD+ + R R 2 3 Butanediol ⇌ R Acetoin + H+ + NADH | cytosol | 1.1.1.4 | OG3101_CHCC4421_02293 | -
Acetoin dehydrogenase | NAD+ + R Acetoin ⇌ Diacetyl + H+ + NADH | cytosol | 1.1.1.303 | OG1783_NP_267054.1 | -
Pyruvate dehydrogenase | Pyruvate + NAD+ + CoA → Acetyl-CoA + CO2 + NADH | cytosol | 1.2.1.-, 1.2.1.51, 1.2.4.1, 1.8.1.4, 2.3.1.12 | OG241_CHCC3053_04741 and OG439_CHCC12001_01754 and OG218_CHCC3370_00606 and OG169_CHCC11547_00640 | - Closed in the default model.
Serine O-acetyltransferase | Acetyl-CoA + L-Serine ⇌ O-Acetyl-L-serine + CoA | cytosol | 2.3.1.30 | OG823_CHCC6086_02527 | -
Cysteine synthase | Hydrogen sulfide + O-Acetyl-L-serine → Acetate + L-Cysteine + H+ | cytosol | 2.5.1.47, 2.5.1.65 | OG17_CHCC13371_01546 or unknown gene | -
Phosphopantothenate-cysteine ligase | CTP + L-Cysteine + D-4'-Phosphopantothenate → Phosphate + H+ + N-((R)-4-Phosphopantothenoyl)-L-cysteine + CDP | cytosol | 6.3.2.5 | OG860_CHCC4421_04173 | -
Phosphopantothenoylcysteine decarboxylase | H+ + N-((R)-4-Phosphopantothenoyl)-L-cysteine → CO2 + Pantetheine 4'-phosphate | cytosol | 4.1.1.36 | OG860_CHCC4421_04173 | -
Pantetheine-phosphate adenylyltransferase | H+ + ATP + Pantetheine 4'-phosphate ⇌ Diphosphate + Dephospho-CoA | cytosol | 2.7.7.3 | OG852_CHCC3053_01685 | -
Dephospho-CoA kinase | ATP + Dephospho-CoA → ADP + H+ + CoA | cytosol | 2.7.1.24 | OG786_CHCC6052_02055 | -
Cytidylate kinase (CMP) | ATP + CMP ⇌ ADP + CDP | cytosol | 2.7.4.14, 2.7.4.25 | OG307_CHCC3053_05622 | -
Nucleoside-diphosphate kinase (ATP:CDP) | CDP + ATP ⇌ ADP + CTP | cytosol | 2.7.4.6 | OG451_CHCC5614_00183 | -
Ribonucleoside triphosphate reductase  CTP | CTP + Reduced thioredoxin → H2O + DCTP + Oxidized thioredoxin | cytosol | 1.17.4.2 | OG1053_CHCC4421_01030 or OG935_CHCC11562_01570 | -
Thioredoxin reductase (NADPH) | NADPH + H+ + Oxidized thioredoxin → Reduced thioredoxin + NADP+ | cytosol | 1.6.4.5, 1.8.1.9 | OG259_CHCC11562_00360 or OG598_CHCC4421_00038 | -
Ribonucleoside triphosphate reductase  UTP | UTP + Reduced thioredoxin → H2O + Oxidized thioredoxin + DUTP | cytosol | 1.17.4.2 | OG1053_CHCC4421_01030 or OG935_CHCC11562_01570 | -
DUTP diphosphatase | H2O + DUTP → DUMP + Diphosphate + H+ | cytosol | 3.6.1.-, 3.6.1.23, 3.6.1.9 | OG4517_CHCC10675_01386 or OG5_CHCC4421_04974 | -
Uridylate kinase (dUMP) | DUMP + ATP → ADP + DUDP | cytosol | 2.7.4.13, 2.7.4.4, 2.7.4.9 | OG292_CHCC3053_03407 | -
Ribonucleoside triphosphate reductase  GTP | Reduced thioredoxin + GTP → H2O + Oxidized thioredoxin + DGTP | cytosol | 1.17.4.2 | OG1053_CHCC4421_01030 or OG935_CHCC11562_01570 | -
Ribonucleoside-diphosphate reductase (GDP) | Reduced thioredoxin + GDP → H2O + Oxidized thioredoxin + DGDP | cytosol | 1.17.4.1 | OG101_CHCC11877_01655 and OG104_CHCC4421_01171 | -
Ribonucleoside-diphosphate reductase (UDP) | UDP + Reduced thioredoxin → H2O + Oxidized thioredoxin + DUDP | cytosol | 1.17.4.1 | OG101_CHCC11877_01655 and OG104_CHCC4421_01171 | -
Ribonucleoside-diphosphate reductase (ADP) | Reduced thioredoxin + ADP → H2O + Oxidized thioredoxin + DADP | cytosol | 1.17.4.1 | OG101_CHCC11877_01655 and OG104_CHCC4421_01171 | -
Guanylate kinase  GMPdATP | GMP + DATP ⇌ DADP + GDP | cytosol | 2.7.4.8 | OG317_CHCC6052_00406 | -
Deoxyadenylate kinase | ATP + DAMP ⇌ ADP + DADP | cytosol | 2.7.4.11, 2.7.4.13, 2.7.4.3 | OG309_CHCC3053_01236 | -
Ribonucleoside triphosphate reductase  ATP | Reduced thioredoxin + ATP → H2O + Oxidized thioredoxin + DATP | cytosol | 1.17.4.2 | OG1053_CHCC4421_01030 or OG935_CHCC11562_01570 | -

Subsystem: MetaDraft reactions bigg2-lla